MGYG000311580.gff (ParkinsonLab/ChickenGIT_modeling): phosphopantothenate biosynthesis I
Organism: an organism or community that the file does not name
3 reactions and 1 gene.

reaction | equation | compartment | EC | gene rule | PMID
ATP:pantothenate 4'-phosphotransferase | ATP + Pantetheine => H+ + ADP + Phosphopantetheine | cytosol | 2.7.1.33 | MGYG000311580_15_19263_18502 | -
ATP:pantothenate 4'-phosphotransferase | ATP + N-Pantothenoylcysteine => H+ + ADP + (R)-4'-Phosphopantothenoyl-L-cysteine | cytosol | 2.7.1.33 | MGYG000311580_15_19263_18502 | -
ATP:pantothenate 4'-phosphotransferase | ATP + PAN => H+ + ADP + 4-phosphopantothenate | cytosol | 2.7.1.33 | MGYG000311580_15_19263_18502 | -